blankName (saracardoso/Metabolic_Models): Sphingolipid metabolism
Organism: Homo sapiens
120 reactions and 134 genes.

1. MAR00738, EC 2.3.1.50
   H+ + palmitoyl-CoA + serine => 3-dehydrosphinganine + CO2 + CoA  (cytosol)
   Genes: SPTLC1 and SPTLC2 and SPTLC3
   Evidence: PMID 17023427, 9363775, 17331073, 11242114, 10722674, 12704216, 1317856

2. MAR00741, EC 1.1.1.102
   3-dehydrosphinganine + H+ + NADPH => NADP+ + sphinganine  (cytosol)
   Genes: KDSR
   Evidence: PMID 15328338, 1317856

3. MAR00744, EC 2.7.1.91
   ATP + sphinganine => ADP + H+ + sphinganine-1-phosphate  (cytosol)
   Genes: SPHK2 or DBP or SPHK1
   Evidence: PMID 10947957, 10751414, 10802064, 11410609, 2061324

4. MAR00746, EC 3.1.3.4
   H2O + sphinganine-1-phosphate => Pi + sphinganine  (cytosol)
   Genes: PLPP1 or LPIN2 or LPIN3 or LPIN1 or PLPP2 or PLPP3
   Evidence: PMID 12411432, 12815058, 7575445 Closed in the default model.

5. MAR00750, EC 2.3.1.24
   sphinganine + acyl-CoA pool => CoA + dihydroceramide pool + H+  (cytosol)
   Genes: CERS4 or CERS5 or CERS2 or CERS3 or CERS6 or CERS1
   Evidence: PMID 16793762, 16100120, 18165233, 1317856, 9655376 Closed in the default model.

6. MAR00753, EC 3.5.1.23
   dihydroceramide pool + H2O <=> sphinganine + fatty acid pool  (cytosol)
   Genes: ACER3 or ASAH1 or ACER1 or ACER2 or ASAH2
   Evidence: PMID 12133002, 4475632, 5810070

7. MAR00754, EC 1.14.-.-
   dihydroceramide pool + H+ + NADPH + O2 => ceramide pool + 2 H2O + NADP+  (cytosol)
   Genes: DEGS1 or DEGS2
   Evidence: PMID 11937514, 9188692, 16137923, 9312549, 9677340, 8449895, 10880336, 10722759, 11937514, 8449895, 11937514, 10722759, 11937514, 8449895, 10880336, 10722759, 10880336 Closed in the default model.

8. MAR00736, EC 2.7.8.27
   ceramide pool + PC-LD pool => 1,2-diacylglycerol-LD-PC pool + SM pool  (cytosol)
   Genes: SGMS2 or SGMS1
   Evidence: PMID 17449912, 14685263, 19233134, 4339164, 4817756, 17982138 Closed in the default model.

9. MAR00795, EC 3.1.4.12
   H2O + SM pool => ceramide pool + H+ + phosphocholine  (cytosol)
   Genes: SMPD3 or SMPD2 or SMPD4 or SMPD1 or ENPP7
   Evidence: PMID 10823942, 12885774, 37279 Closed in the default model.

10. MAR00758, EC 2.3.1.24
   ceramide pool + CoA + H+ => sphingosine + acyl-CoA pool  (cytosol)
   Genes: CERS4 or CERS5 or CERS2 or CERS3 or CERS6 or CERS1
   Evidence: PMID 17713573, 1317856, 9655376

11. MAR00773, EC 2.7.1.91
   ATP + sphingosine => ADP + H+ + sphingosine-1-phosphate  (cytosol)
   Genes: SPHK2 or DBP or SPHK1
   Evidence: PMID 10947957, 10751414, 10802064, 11410609, 2061324

12. MAR00775, EC 3.1.3.4
   H2O + sphingosine-1-phosphate => Pi + sphingosine  (cytosol)
   Genes: PLPP1 or LPIN2 or LPIN3 or LPIN1 or PLPP2 or PLPP3
   Evidence: PMID 9705349 Closed in the default model.

13. MAR00779, EC 4.1.2.27
   sphingosine-1-phosphate => ethanolamine-phosphate + hexadecenal  (cytosol)
   Genes: SGPL1
   Evidence: PMID 18558101, 11018465, 2061324, 5432798 Closed in the default model.

14. MAR00748, EC 4.1.2.27
   ethanolamine-phosphate + hexadecanal => sphinganine-1-phosphate  (cytosol)
   Genes: SGPL1
   Evidence: PMID 8558101, 11018465, 2061324, 5432798 Closed in the default model.

15. MAR00781, EC 1.3.1.27
   H+ + hexadecenal + NADPH => hexadecanal + NADP+  (cytosol) Closed in the default model.

16. MAR00760, EC 2.7.1.138
   ATP + ceramide pool => ADP + ceramide-1P pool + H+  (cytosol)
   Genes: CERK
   Evidence: PMID 11956206 Closed in the default model.

17. MAR00767, EC 3.1.3.4
   ceramide-1P pool + H2O => ceramide pool + Pi  (cytosol)
   Genes: PLPP1 or LPIN2 or PLPPR2 or PLPPR4 or PLPPR3 or LPIN3 or LPIN1 or PLPP2 or PLPP5 or PLPP3 or PLPP4
   Evidence: PMID 8403799 Closed in the default model.

18. MAR00761, EC 2.4.1.80
   ceramide pool + UDP-glucose => glucosylceramide pool + H+ + UDP  (cytosol)
   Genes: UGCG
   Evidence: PMID 10856719

19. MAR00762, EC 3.2.1.45
   glucosylceramide pool + H2O => ceramide pool + glucose  (cytosol)
   Genes: GBA2 or GBA1 or GBA3
   Evidence: PMID 12133002, 4475632, 5810070 Closed in the default model.

20. Ceramide Diffusion
   ceramide pool [extracellular] <=> ceramide pool [cytosol]

21. MAR08245
   H2O + SM pool => sphingosylphosphorylcholine + fatty acid pool  (cytosol) Closed in the default model.

22. MAR08246, EC 3.1.4.12
   H2O + sphingosylphosphorylcholine => H+ + phosphocholine + sphingosine  (cytosol)
   Genes: SMPD3 or SMPD2 or SMPD4 or SMPD1 or ENPP7 Closed in the default model.

23. MAR08219
   dihydroceramide pool + NADP+ => ceramide pool + H+ + NADPH  (cytosol)
   Genes: DEGS1 or DEGS2 Closed in the default model.

24. MAR08220
   dihydroceramide pool + FAD => ceramide pool + FADH2  (cytosol)
   Genes: DEGS1 or DEGS2 Closed in the default model.

25. RE2675C
   dihydroceramide pool + H+ + NADH + O2 => ceramide pool + 2 H2O + NAD+  (cytosol)
   Evidence: PMID 10722759, 10880336, 11937514, 8449895

26. MAR00763, EC 2.7.8.3
   CDP-choline + ceramide pool <=> CMP + H+ + SM pool  (endoplasmic reticulum)
   Evidence: PMID 10856719, 13610834

27. MAR00783, EC 3.1.3.4
   H2O + sphingosine-1-phosphate => Pi + sphingosine  (extracellular)
   Genes: PLPP1 or PLPP2 or PLPP3
   Evidence: PMID 9705349 Closed in the default model.

28. MAR08147, EC 2.4.1.-
   glucosylceramide pool + UDP-galactose => H+ + LacCer pool + UDP  (Golgi apparatus)
   Genes: B3GNT3 Closed in the default model.

29. MAR08148, EC 2.4.1.228
   LacCer pool + UDP-galactose => globotriaosylceramide + H+ + UDP  (Golgi apparatus)
   Genes: A4GALT

30. MAR08149, EC 2.4.1.79
   globotriaosylceramide + UDP-N-acetyl-D-galactosamine => globoside + H+ + UDP  (Golgi apparatus)
   Genes: B3GALNT1

31. MAR08150, EC 2.4.1.-
   globoside + UDP-galactose => galactosylgloboside + H+ + UDP  (Golgi apparatus)
   Genes: B3GALT5 Closed in the default model.

32. MAR08151, EC 2.4.1.-
   galactosylgloboside + UDP-N-acetylglucosamine => glcnac-gal-globoside + H+ + UDP  (Golgi apparatus)
   Genes: B3GNT3 Closed in the default model.

33. MAR08152, EC 2.4.1.-
   glcnac-gal-globoside + UDP-galactose => gal-glcnac-gal-globoside + H+ + UDP  (Golgi apparatus)
   Genes: B3GNT3 Closed in the default model.

34. MAR08155, EC 2.4.99.4
   CMP-N-acetylneuraminate + galactosylgloboside => CMP + H+ + sialyl-galactosylgloboside  (Golgi apparatus)
   Genes: ST3GAL1 or ST3GAL4 or ST3GAL2 Closed in the default model.

35. MAR08156, EC 2.4.99.-
   CMP-N-acetylneuraminate + sialyl-galactosylgloboside => CMP + H+ + sialyl(1,3)-sialyl(2,6)-galactosylgloboside  (Golgi apparatus)
   Genes: ST6GALNAC2 Closed in the default model.

36. MAR08159, EC 2.4.99.-
   CMP-N-acetylneuraminate + sialyl-galactosylgloboside => CMP + H+ + sialyl(2,3)-sialyl(2,6)-galactosylgloboside  (Golgi apparatus)
   Genes: ST6GALNAC2 Closed in the default model.

37. MAR08162, EC 2.4.99.8
   CMP-N-acetylneuraminate + sialyl-galactosylgloboside => CMP + disialylgalactosylgloboside + H+  (Golgi apparatus)
   Genes: ST8SIA1 Closed in the default model.

38. MAR08221, EC 2.4.1.69
   galactosylgloboside + GDP-L-fucose => fucosyl-galactosylgloboside + GDP + H+  (Golgi apparatus)
   Genes: FUT1 or FUT2 Closed in the default model.

39. MAR08194, EC 2.4.1.-
   globoside + N-acetylgalactosamine => beta-GalNAc-globoside + H2O  (Golgi apparatus)
   Genes: B3GNT3 Closed in the default model.

40. MAR08198, EC 2.4.1.88
   globoside + UDP-N-acetyl-D-galactosamine => alpha-GalNAc-globoside + H+ + UDP  (Golgi apparatus)
   Genes: GBGT1

41. MAR08249, EC 2.4.1.-
   globotriaosylceramide + UDP-galactose => galthcrm heparan sulfate + H+ + UDP  (Golgi apparatus)
   Genes: B3GNT3 Closed in the default model.

42. MAR08250, EC 2.4.1.-
   galthcrm heparan sulfate + UDP-galactose => galgalthcrm heparan sulfate + H+ + UDP  (Golgi apparatus)
   Genes: B3GNT3 Closed in the default model.

43. MAR08251, EC 2.4.1.-
   galgalthcrm heparan sulfate + UDP-galactose => galgalgalthcrm heparan sulfate + H+ + UDP  (Golgi apparatus)
   Genes: B3GNT3 Closed in the default model.

44. MAR08165, EC 2.4.1.92
   LacCer pool + UDP-N-acetyl-D-galactosamine => GA2 + H+ + UDP  (Golgi apparatus)
   Genes: B4GALNT1 Closed in the default model.

45. MAR08166, EC 2.4.1.62
   GA2 + UDP-galactose => GA1 + H+ + UDP  (Golgi apparatus)
   Genes: B3GALT4 Closed in the default model.

46. MAR08167, EC 2.4.99.4
   CMP-N-acetylneuraminate + GA1 => CMP + GM1b + H+  (Golgi apparatus)
   Genes: ST3GAL1 or ST3GAL4 or ST3GAL2 Closed in the default model.

47. MAR08168, EC 2.4.99.-, 2.4.99.7
   CMP-N-acetylneuraminate + GM1b => CMP + GD1alpha + H+  (Golgi apparatus)
   Genes: ST6GALNAC5 or ST6GALNAC4 or ST6GALNAC6 or ST6GALNAC3 Closed in the default model.

48. MAR08169, EC 2.4.99.-
   CMP-N-acetylneuraminate + GD1alpha => CMP + GT1aalpha + H+  (Golgi apparatus)
   Genes: ST6GALNAC2 Closed in the default model.

49. MAR08170, EC 2.4.99.-
   CMP-N-acetylneuraminate + GT1aalpha => CMP + GQ1balpha + H+  (Golgi apparatus)
   Genes: ST6GALNAC2 Closed in the default model.

50. MAR08171, EC 2.4.99.-
   CMP-N-acetylneuraminate + GM1b => CMP + GD1c + H+  (Golgi apparatus)
   Genes: ST8SIA5
   Evidence: PMID 9199191 Closed in the default model.

51. MAR08172, EC 2.4.99.-
   CMP-N-acetylneuraminate + GA2 => CMP + GM2alpha + H+  (Golgi apparatus)
   Genes: ST6GALNAC2

52. MAR08173, EC 2.4.1.-
   GM2alpha + UDP-galactose => GM1alpha + H+ + UDP  (Golgi apparatus)
   Genes: B3GNT3

53. MAR08174, EC 2.4.99.-
   CMP-N-acetylneuraminate + GM1alpha => CMP + GD1beta + H+  (Golgi apparatus)
   Genes: ST6GALNAC2

54. MAR08184, EC 2.4.99.9
   CMP-N-acetylneuraminate + LacCer pool => CMP + GM3 + H+  (Golgi apparatus)
   Genes: ST3GAL5 Closed in the default model.

55. MAR08179
   CMP-N-acetylneuraminate + GM3 => CMP + GD3 + H+  (Golgi apparatus)
   Genes: ST8SIA1 Closed in the default model.

56. MAR08180, EC 2.4.99.-
   CMP-N-acetylneuraminate + GD3 => CMP + GT3 + H+  (Golgi apparatus)
   Genes: ST8SIA5
   Evidence: PMID 9199191 Closed in the default model.

57. MAR08192, EC 2.4.1.92
   GT3 + UDP-N-acetyl-D-galactosamine => GT2 + H+ + UDP  (Golgi apparatus)
   Genes: B4GALNT1 Closed in the default model.

58. MAR08187, EC 2.4.1.62
   GT2 + UDP-galactose => GT1c + H+ + UDP  (Golgi apparatus)
   Genes: B3GALT4 Closed in the default model.

59. MAR08176, EC 2.4.99.-
   CMP-N-acetylneuraminate + GT1c => CMP + GQ1c + H+  (Golgi apparatus)
   Genes: ST6GALNAC2 Closed in the default model.

60. MAR08177, EC 2.4.99.-
   CMP-N-acetylneuraminate + GQ1c => CMP + GP1c + H+  (Golgi apparatus)
   Genes: ST8SIA5
   Evidence: PMID 1606358 Closed in the default model.

61. MAR08183, EC 2.4.99.-
   CMP-N-acetylneuraminate + GQ1c => CMP + GP1calpha + H+  (Golgi apparatus)
   Genes: ST8SIA5 Closed in the default model.

62. MAR08228
   acetyl-CoA + GT3 => 9-O-acetylated-GT3 + CoA  (Golgi apparatus)
   Genes: SLC33A1 Closed in the default model.

63. MAR08191, EC 2.4.1.92
   GD3 + UDP-N-acetyl-D-galactosamine => GD2 + H+ + UDP  (Golgi apparatus)
   Genes: B4GALNT1 Closed in the default model.

64. MAR08186, EC 2.4.1.62
   GD2 + UDP-galactose => GD1b + H+ + UDP  (Golgi apparatus)
   Genes: B3GALT4 Closed in the default model.

65. MAR08189, EC 2.4.99.4
   CMP-N-acetylneuraminate + GD1b => CMP + GT1b + H+  (Golgi apparatus)
   Genes: ST3GAL1 or ST3GAL4 or ST3GAL2 Closed in the default model.

66. MAR08178, EC 2.4.99.-
   CMP-N-acetylneuraminate + GT1b => CMP + GQ1balpha + H+  (Golgi apparatus)
   Genes: ST6GALNAC6 Closed in the default model.

67. MAR08181, EC 2.4.99.-
   CMP-N-acetylneuraminate + GT1b => CMP + GQ1b + H+  (Golgi apparatus)
   Genes: ST8SIA5
   Evidence: PMID 9199191 Closed in the default model.

68. MAR08226
   acetyl-CoA + GD3 => 9-O-acetylated-GD3 + CoA  (Golgi apparatus)
   Genes: SLC33A1 Closed in the default model.

69. MAR08190, EC 2.4.1.92
   GM3 + UDP-N-acetyl-D-galactosamine => GM2 + H+ + UDP  (Golgi apparatus)
   Genes: B4GALNT1 Closed in the default model.

70. MAR08185, EC 2.4.1.62
   GM2 + UDP-galactose => GM1 + H+ + UDP  (Golgi apparatus)
   Genes: B3GALT4 Closed in the default model.

71. MAR08188, EC 2.4.99.4
   CMP-N-acetylneuraminate + GM1 => CMP + GD1a + H+  (Golgi apparatus)
   Genes: ST3GAL1 or ST3GAL4 or ST3GAL2 Closed in the default model.

72. MAR08175, EC 2.4.99.-
   CMP-N-acetylneuraminate + GD1a => CMP + GT1aalpha + H+  (Golgi apparatus)
   Genes: ST6GALNAC6 Closed in the default model.

73. MAR08182, EC 2.4.99.-
   CMP-N-acetylneuraminate + GD1a => CMP + GT1a + H+  (Golgi apparatus)
   Genes: ST8SIA5
   Evidence: PMID 9199191 Closed in the default model.

74. MAR08197
   beta-GalNAc-globoside + H+ + UDP => globoside + UDP-N-acetyl-D-galactosamine  (lysosome) Closed in the default model.

75. MAR08201, EC 3.2.1.49
   alpha-GalNAc-globoside + H+ + UDP => globoside + UDP-N-acetyl-D-galactosamine  (lysosome)
   Genes: NAGA

76. MAR00786, EC 3.2.1.23
   H2O + LacCer pool => galactose + glucosylceramide pool  (lysosome)
   Genes: LCT and GLB1L and GLB1 and TMPPE Closed in the default model.

77. MAR08206, EC 2.8.2.11
   D-galactosyl-N-acylsphingosine + PAPS => H+ + PAP + sulfatide galactocerebroside  (Golgi apparatus)
   Genes: GAL3ST1 Closed in the default model.

78. MAR08209
   H2O + sulfatide galactocerebroside => D-galactosyl-N-acylsphingosine + H+ + sulfate  (lysosome)
   Genes: ARSA Closed in the default model.

79. MAR08210, EC 3.2.1.46
   D-galactosyl-N-acylsphingosine + H2O => ceramide pool + galactose  (lysosome)
   Genes: GALC Closed in the default model.

80. MAR08211
   ceramide pool + H2O => sphingosine + fatty acid pool  (lysosome)
   Genes: ASAH1 Closed in the default model.

81. MAR08212, EC 2.8.2.11
   digalactosylceramide + PAPS => digalactosylceramidesulfate + H+ + PAP  (Golgi apparatus)
   Genes: GAL3ST1 Closed in the default model.

82. MAR08217, EC 3.2.1.22
   digalactosylceramide + H2O => D-galactosyl-N-acylsphingosine + galactose  (lysosome)
   Genes: GLA Closed in the default model.

83. MAR08224
   acetyl-CoA + GD3 => 9-O-acetylated-GD3 + CoA  (cytosol)
   Genes: SLC33A1 Closed in the default model.

84. MAR08227
   acetyl-CoA + GT3 => 9-O-acetylated-GT3 + CoA  (cytosol)
   Genes: SLC33A1 Closed in the default model.

85. MAR08233, EC 3.1.3.-
   H2O + sphinganine-1-phosphate => Pi + sphinganine  (endoplasmic reticulum)
   Genes: SGPP1 Closed in the default model.

86. MAR08235, EC 3.1.3.-
   H2O + sphingosine-1-phosphate => Pi + sphingosine  (endoplasmic reticulum)
   Genes: SGPP1 Closed in the default model.

87. MAR08238, EC 4.1.2.27
   H2O + sphingosine-1-phosphate => ethanolamine-phosphate + H+ + palmitate  (endoplasmic reticulum)
   Genes: SGPL1 Closed in the default model.

88. MAR08248, EC 2.4.1.80
   ceramide pool + UDP-glucose => glucosylceramide pool + H+ + UDP  (endoplasmic reticulum)
   Genes: UGCG

89. MAR00765, EC 2.4.1.-
   glucosylceramide pool + UDP-galactose => H+ + LacCer pool + UDP  (endoplasmic reticulum)
   Genes: GLT8D1 or B4GALT7 or PIGV or PIGB or POMGNT1 or B4GALT1 or UGGT2 or GALNTL5 or GALNT7 or B4GALT2 or A4GNT or B4GALT6 or PIGZ or GLT8D2 or B4GALT4 or GCNT7 or STT3A or UGGT1 or B4GALNT3 or PIGM or OGT or GBGT1 or B3GNT7 or B4GALT5 or B4GALT3 or B3GALT2 or B3GALNT2 or POGLUT1 or STT3B or B4GALNT2 or MGAT5B or B3GNT2 or B3GALT1 or FUT9 or POFUT3 or QTGAL or B3GNT4 or B3GNT5 or B3GNT8 or B3GNT3 or FUT7 or B4GALNT4 or B3GALT5 or B3GLCT or ALG1L1P or FUT4 or POFUT4 or B3GNT6 or GLT6D1 or MGAT4D or B3GNT9 or ALG1L2
   Evidence: PMID 10856719

90. Beta-1, 4 N-Acetylgalactosaminyltransferase, EC 2.4.1.92
   UDP-N-acetyl-D-galactosamine + Galactosyl Glucosyl Ceramide => GA2 + H+ + UDP  (Golgi apparatus)
   Genes: B4GALNT1
   Evidence: PMID 1601877, 8702839

91. Beta-Galactosidase, Lysosomal
   H2O + Ganglioside Gm1 => galactose + GM2  (lysosome)
   Genes: CTSA or GALNS or GLB1 or GM2A or PSAP or NEU1 Closed in the default model.

92. Hexosaminidase A, Lysosomal
   GM2 + H2O => GM3 + N-acetylgalactosamine  (lysosome)
   Genes: HEXB and GM2A and HEXA Closed in the default model.

93. Sialidase, Lysosomal (Neu1)
   GM3 + H2O => N-acetylneuraminate + Galactosyl Glucosyl Ceramide  (lysosome)
   Genes: CTSA and GALNS and GLB1 and NEU1 Closed in the default model.

94. Beta-Galactosidase, Lysosomal
   H2O + GA1 => galactose + GA2  (lysosome)
   Genes: CTSA or GALNS or GLB1 or GM2A or PSAP or NEU1 Closed in the default model.

95. Hexosaminidase A;Lysosomal Or Hexosaminidase B;Lysosomal
   H2O + GA2 => N-acetylgalactosamine + Galactosyl Glucosyl Ceramide  (lysosome)
   Genes: (HEXB and GM2A and HEXA) or (HEXB and GM2A) Closed in the default model.

96. Beta-Galactosidase, Lysosomal
   H2O + GD1b => galactose + GD2  (lysosome)
   Genes: GLB1 Closed in the default model.

97. Hexosaminidase A, Lysosomal
   H2O + GD2 => N-acetylgalactosamine + GD3  (lysosome)
   Genes: HEXB and HEXA Closed in the default model.

98. Alpha-Galactosidase, Lysosomal
   globotriaosylceramide + H2O => galactose + Galactosyl Glucosyl Ceramide  (lysosome)
   Genes: GLA and PSAP

99. Sialidase, Cytosol (Neu2)
   GD1a + H2O => N-acetylneuraminate + Ganglioside Gm1  (cytosol)
   Genes: NEU2 Closed in the default model.

100. Sialidase, Cytosol (Neu2)
   H2O + Ganglioside Gm1 => GA1 + N-acetylneuraminate  (cytosol)
   Genes: NEU2 Closed in the default model.

101. Sialidase, Cytosol (Neu2)
   GD1b + H2O => N-acetylneuraminate + Ganglioside Gm1  (cytosol)
   Genes: NEU2 Closed in the default model.

102. Sialidase, Plasma Membrane (Neu3)
   GD1c + H2O => N-acetylneuraminate + GM1b  (extracellular) Closed in the default model.

103. Sialidase, Plasma Membrane (Neu3)
   H2O + GM1b => N-acetylneuraminate + GA1  (extracellular)
   Genes: NEU3 Closed in the default model.

104. Sialidase, Plasma Membrane (Neu3)
   H2O + GD1a => N-acetylneuraminate + Ganglioside Gm1  (extracellular)
   Genes: NEU3 Closed in the default model.

105. Sialidase, Plasma Membrane (Neu3)
   GQ1b + H2O => N-acetylneuraminate + GT1b  (extracellular)
   Genes: NEU3 Closed in the default model.

106. Sialidase, Plasma Membrane (Neu3)
   H2O + GT1b => N-acetylneuraminate + GD1b  (extracellular)
   Genes: NEU3 Closed in the default model.

107. Sialidase, Plasma Membrane (Neu3)
   H2O + GD1b => N-acetylneuraminate + Ganglioside Gm1  (extracellular)
   Genes: NEU3 Closed in the default model.

108. Sialidase, Plasma Membrane (Neu3)
   H2O + GD2 => GM2 + N-acetylneuraminate  (extracellular)
   Genes: NEU3 Closed in the default model.

109. Hexosaminidase A, Plasma Membrane
   H2O + GM2 => N-acetylgalactosamine + GM3  (extracellular)
   Genes: HEXB and GM2A and HEXA

110. Sialidase, Plasma Membrane (Neu3)
   H2O + GM3 => N-acetylneuraminate + Galactosyl Glucosyl Ceramide  (extracellular)
   Genes: NEU3 Closed in the default model.

111. Beta-Galactosidase, Plasma Membrane
   H2O + Galactosyl Glucosyl Ceramide => galactose + glucosylceramide pool  (extracellular)
   Genes: GLB1 Closed in the default model.

112. MAR00766, EC 3.2.1.23
   galactose + glucosylceramide pool => H2O + LacCer pool  (extracellular)
   Genes: LCT or GLB1L or GLB1
   Evidence: PMID 12133002, 4475632, 5810070 Closed in the default model.

113. Beta-Glucosidase, Plasma Membrane (Gba2)
   glucosylceramide pool + H2O => glucose + ceramide pool  (extracellular)
   Genes: GBA2 Closed in the default model.

114. Sphingomyelin Synthase 2
   PC-LD pool + ceramide pool => SM pool + 1,2-diacylglycerol-LD-PC pool  (extracellular)
   Genes: SGMS2 Closed in the default model.

115. Alpha-N-Acetylneuraminate Alpha-2, 8-Sialyltransferase
   GM3 + CMP-N-acetylneuraminate => CMP + H+ + GD3  (extracellular)
   Genes: ST8SIA4 Closed in the default model.

116. Sialidase, Plasma Membrane (Neu3)
   H2O + GD3 => N-acetylneuraminate + GM3  (extracellular)
   Genes: NEU3 Closed in the default model.

117. MAR00735, EC 2.7.8.27
   ceramide pool + PC-LD pool => SM pool + 1,2-diacylglycerol-LD-PC pool  (Golgi apparatus)
   Genes: SGMS2 or SGMS1
   Evidence: PMID 17449912, 14976195, 14685263, 4339164, 4817756

118. MAR08242, EC 3.1.4.12
   H2O + SM pool => ceramide pool + H+ + phosphocholine  (Golgi apparatus)
   Genes: SMPD3 Closed in the default model.

119. Sphingomyelin Synthase
   ceramide pool + PC-LD pool => SM pool + 1,2-diacylglycerol-LD-PC pool  (nucleus) Closed in the default model.

120. Neutral Sphingomyelinase
   H2O + SM pool => H+ + ceramide pool + phosphocholine  (nucleus)
   Genes: SMPD3 Closed in the default model.

Genes: SGMS2, SGMS1, SPTLC1, SPTLC2, SPTLC3, KDSR, SPHK2, DBP, SPHK1, PLPP1, LPIN2, LPIN3, LPIN1, PLPP2, PLPP3, SGPL1, CERS4, CERS5, CERS2, CERS3, CERS6, CERS1, ACER3, ASAH1, ACER1, ACER2, ASAH2, DEGS1, DEGS2, CERK, UGCG, GBA2, GBA1, GBA3, GLT8D1, B4GALT7, PIGV, PIGB, POMGNT1, B4GALT1, UGGT2, GALNTL5, GALNT7, B4GALT2, A4GNT, B4GALT6, PIGZ, GLT8D2, B4GALT4, GCNT7, STT3A, UGGT1, B4GALNT3, PIGM, OGT, GBGT1, B3GNT7, B4GALT5, B4GALT3, B3GALT2, B3GALNT2, POGLUT1, STT3B, B4GALNT2, MGAT5B, B3GNT2, B3GALT1, FUT9, POFUT3, QTGAL, B3GNT4, B3GNT5, B3GNT8, B3GNT3, FUT7, B4GALNT4, B3GALT5, B3GLCT, ALG1L1P, FUT4, POFUT4, B3GNT6, GLT6D1, MGAT4D, B3GNT9, ALG1L2, LCT, GLB1L, GLB1, PLPPR2, PLPPR4, PLPPR3, PLPP5, PLPP4, SMPD3, SMPD2, SMPD4, SMPD1, ENPP7, A4GALT, B3GALNT1, ST3GAL1, ST3GAL4, ST3GAL2, ST6GALNAC2, ST8SIA1, B4GALNT1, B3GALT4, ST6GALNAC5, ST6GALNAC4, ST6GALNAC6, ST6GALNAC3, ST8SIA5, ST3GAL5, NAGA, TMPPE, GAL3ST1, ARSA, GALC, GLA, FUT1, FUT2, SLC33A1, SGPP1, CTSA, GALNS, GM2A, PSAP, NEU1, HEXB, HEXA, NEU2, NEU3, ST8SIA4